Cardiolipin Biosynthesis CL(a-13:0/i-12:0/i-17:0/i-22:0)[rac] (SMP0375695)

Organism: Homo sapiens
Category: Metabolite Pathway / Metabolic

Description
Cardiolipin (CL) is an important component of the inner mitochondrial membrane where it constitutes about 20% of the total lipid composition. It is essential for the optimal function of numerous enzymes that are involved in mitochondrial energy metabolism (Wikipedia). Cardiolipin biosynthesis occurs mainly in the mitochondria, but there also exists an alternative synthesis route for CDP-diacylglycerol that takes place in the endoplasmic reticulum. This second route may supplement this pathway. All membrane-localized enzymes are coloured dark green in the image. First, dihydroxyacetone phosphate (or glycerone phosphate) from glycolysis is used by the cytosolic enzyme glycerol-3-phosphate dehydrogenase [NAD(+)] to synthesize sn-glycerol 3-phosphate. Second, the mitochondrial outer membrane enzyme glycerol-3-phosphate acyltransferase esterifies an acyl-group to the sn-1 position of sn-glycerol 3-phosphate to form 1-acyl-sn-glycerol 3-phosphate (lysophosphatidic acid or LPA). Third, the enzyme 1-acyl-sn-glycerol-3-phosphate acyltransferase converts LPA into phosphatidic acid (PA or 1,2-diacyl-sn-glycerol 3-phosphate) by esterifying an acyl-group to the sn-2 position of the glycerol backbone. PA is then transferred to the inner mitochondrial membrane to continue cardiolipin synthesis. Fourth, magnesium-dependent phosphatidate cytidylyltransferase catalyzes the conversion of PA into CDP-diacylglycerol. Fifth, CDP-diacylglycerol--glycerol-3-phosphate 3-phosphatidyltransferase synthesizes phosphatidylglycerophosphate (PGP). Sixth, phosphatidylglycerophosphatase and protein-tyrosine phosphatase dephosphorylates PGP to form phosphatidylglycerol (PG). Last, cardiolipin synthase catalyzes the synthesis of cardiolipin by transferring a phosphatidyl group from a second CDP-diacylglycerol to PG. It requires a divalent metal cation cofactor.

Reactions among these elements
1. Dihydroxyacetone phosphate + NADH => Glycerol 3-phosphate + NAD; enzyme: Glycerol-3-phosphate dehydrogenase [NAD(+)], cytoplasmic (GPD1)
2. Anteisotridecanoyl-CoA + Glycerol 3-phosphate => Coenzyme A + LysoPA(a-13:0/0:0); enzyme: Glycerol-3-phosphate acyltransferase (GPAM)
3. LysoPA(a-13:0/0:0) + Isododecanoyl-CoA => PA(a-13:0/i-12:0) + Coenzyme A; enzyme: 1-Acyl-sn-glycerol-3-phosphate acyltransferase epsilon (AGPAT5)
4. Cytidine triphosphate + PA(a-13:0/i-12:0) => Pyrophosphate + CDP-DG(a-13:0/i-12:0); enzyme: Phosphatidate cytidylyltransferase 2 (CDS2)
5. CDP-DG(a-13:0/i-12:0) + Glycerol 3-phosphate => PGP(a-13:0/i-12:0) + Cytidine monophosphate; enzyme: CDP-diacylglycerol--glycerol-3-phosphate 3-phosphatidyltransferase, mitochondrial (PGS1)

Proteins
Glycerol-3-phosphate dehydrogenase [NAD(+)], cytoplasmic (GPD1, P21695); 1-Acyl-sn-glycerol-3-phosphate acyltransferase epsilon (AGPAT5, Q9NUQ2); Phosphatidate cytidylyltransferase 2 (CDS2, O95674); CDP-diacylglycerol--glycerol-3-phosphate 3-phosphatidyltransferase, mitochondrial (PGS1, Q32NB8); Phosphatidylglycerophosphatase and protein-tyrosine phosphatase 1 (PTPMT1, Q8WUK0); Cardiolipin synthase (CRLS1, Q9UJA2); Glycerol-3-phosphate acyltransferase

Genes in the diagram
GPAM

Metabolites
Anteisotridecanoyl-CoA; CDP-DG(a-13:0/i-12:0); CDP-DG(i-17:0/i-22:0); Coenzyme A; Cytidine monophosphate; Cytidine triphosphate; Dihydroxyacetone phosphate; Glycerol 3-phosphate; Hydrogen Ion; Isododecanoyl-CoA; LysoPA(a-13:0/0:0); NAD; NADH; PA(a-13:0/i-12:0); PG(16:0/16:0); PGP(a-13:0/i-12:0); Phosphate; Pyrophosphate; Water

References
PMID 16678169, PMID 21173190, PMID 22409430, PMID 18238778, PMID 16460752, PMID 24549054, PMID 7772607, PMID 14702039, PMID 17974005